A KEGG organism pathway
Organism: Halomonas sp. NyZ770 (Prokaryotes > Bacteria > other Gammaproteobacteria > Halomonas)
The steps and any description are KEGG's general ones. This genome's genes are matched to them by orthology.
Only part of this genome's gene assignments is listed here.

[Interactions and regulation (reference wiring, genes placed by orthology)]
* Key: -> activation, -| inhibition, => induced expression, =| repressed expression, --- binding, -+- dissociation, ..> indirect effect, -/- lost interaction, ... state change.
* pfkB is linked to beta-D-Fructose 1,6-bisphosphate (relation type not given)
* Nitrogen is linked to ptsN (relation type not given)

[Genes]
* pfkB (LG409_10790): 1-phosphofructokinase [K00882; EC 2.7.1.56]
* ptsN (LG409_06955): nitrogen PTS system EIIA component [K02806; EC 2.7.1.-]
* ptsP (LG409_06020): phosphotransferase system, enzyme I, PtsP [K08484; EC 2.7.3.9]
* ptsP (LG409_10785): multiphosphoryl transfer protein [K23993; EC 2.7.3.9, 2.7.1.202]

Name of this pathway: Phosphotransferase system (PTS) - Halomonas sp. NyZ770
KEGG pathway hany02060
Class: Environmental Information Processing > Membrane transport

The phosphoenolpyruvate (PEP)-dependent phosphotransferase system (PTS) is a major mechanism used by bacteria for uptake of carbohydrates, particularly hexoses, hexitols, and disaccharides, where the source of energy is from PEP. The PTS consists of two general components, enzyme I (EI) and histidine phosphocarrier protein (HPr), and of membrane-bound sugar specific permeases (enzymes II). Each enzyme II (EII) complex consists of one or two hydrophobic integral membrane domains (domains C and D) and two hydrophilic domains (domains A and B). EII complexes may exist as distinct proteins or as a single multidomain protein. The PTS catalyzes the uptake of carbohydrates and their conversion into their respective phosphoesters during transport. There are four successive phosphoryl transfers in the PTS. Initial autophosphorylation of EI, using PEP as a substrate, is followed by transfer of the phosphoryl group from EI to HPr. EIIA catalyzes the self-phosphoryl transfer from HPr after which the phosphoryl group is transferred to histidine or cysteine residues of EIIB. The sugar is transported through the membrane-bound EIIC and is phosphorylated by the appropriate sugar-specific EIIB.
